Latilactobacillus_sakei_ELA214064_testmultiplegenomes (TheMEMOLab/SalmonMicrobialGenomeAtlas_SMGA): Reactions with no subsystem
Organism: Latilactobacillus sakei
6 reactions and 11 genes.

1. ATP synthase (four protons for one ATP), EC 3.6.3.14
   ADP [cytosol] + 4 H+ [extracellular space] + phosphate [cytosol] <-> ATP [cytosol] + H2O [cytosol] + 3 H+ [cytosol]
   Genes: Latilactobacillus_sakei_ELA214064__testmultiplegenomes.RAST.CDS.480 or (Latilactobacillus_sakei_ELA214064__testmultiplegenomes.RAST.CDS.484 and Latilactobacillus_sakei_ELA214064__testmultiplegenomes.RAST.CDS.483 and Latilactobacillus_sakei_ELA214064__testmultiplegenomes.RAST.CDS.486 and Latilactobacillus_sakei_ELA214064__testmultiplegenomes.RAST.CDS.482 and Latilactobacillus_sakei_ELA214064__testmultiplegenomes.RAST.CDS.485) or Latilactobacillus_sakei_ELA214064__testmultiplegenomes.RAST.CDS.479

2. Fe2 NAD oxidoreductase
   2 Fe2+ + H+ + NAD+ <-> 2 Fe3+ + NADH  (cytosol)

3. bio1
   0.00280616 10-Formyltetrahydrofolate + 0.00280616 2-Demethylmenaquinone 8 + 0.00280616 5-Methyltetrahydrofolate + 0.00280616 acyl carrier protein + 0.0250106 Peptidoglycan polymer (n subunits) + 0.00280616 Adenosylcobalamin + 0.427934 L-alanine + 0.00280616 S-Adenosyl-L-methionine + 0.246697 L-arginine + 0.200831 L-asparagine + 0.200831 L-aspartate + 40.1102 ATP + 0.00280616 Biotin + 0.00280616 calcium(2+) + 0.00280616 Chloride + 0.0311453 cardiolipin (tetraoctadecanoyl, n-C18:0) + 0.00280616 CoA + 0.00280616 Co2+ + 0.0250106 core oligosaccharide lipid A + 0.0841036 CTP + 0.00280616 Cu2+ + 0.0761465 L-cysteine + 0.0189382 dATP + 0.0131061 dCTP + 0.0131061 dGTP + DNA replication + 0.0189382 dTTP + 0.00280616 FAD + 0.00280616 Fe2+ + 0.00280616 Fe3+ + 0.00280616 FMN + 0.219088 L-glutamine + 0.219088 L-glutamate + 0.50987 Glycine + 0.00280616 Reduced glutathione + 0.135407 GTP + 35.5403 H2O + 0.0792636 L-histidine + 0.241799 L-isoleucine + 0.00280616 potassium + 0.375389 L-leucine + 0.285438 L-lysine + 0.127801 L-methionine + 0.00280616 magnesium + 0.00280616 Mn2+ + 0.00280616 Menaquinone 8 + 0.00280616 NAD+ + 0.00280616 NADP+ + 0.0311453 phosphatidylethanolamine (dioctadecanoyl, n-C18:0) + 0.0311453 Phosphatidylglycerol (dioctadecanoyl, n-C18:0) + 0.154519 L-phenylalanine + 0.00280616 Protoheme + 0.184355 L-proline + Protein biosynthesis + 0.00280616 Putrescine + 0.00280616 Pyridoxal 5-phosphate + 0.00280616 Ubiquinone-8 + 0.00280616 Riboflavin + RNA transcription + 0.179456 L-serine + 0.00280616 Siroheme + 0.00280616 sulfate + 0.00280616 Spermidine + 0.00280616 5,6,7,8-Tetrahydrofolate + 0.00280616 Thiamine diphosphate + 0.211073 L-threonine + 0.0472019 L-tryptophan + 0.120677 L-tyrosine + 0.00280616 UDP-N-acetyl-alpha-D-glucosamine(2-) + 0.0250106 Undecaprenyl diphosphate + 0.0908319 UTP + 0.352233 L-valine + 0.00280616 Zinc -> 0.0250106 Peptidoglycan polymer (n-1 subunits) + 40 ADP + 0.00280616 apoprotein + Produced biomass + 0.00280616 Cobinamide + 0.00280616 5,6-Dimethylbenzimidazole + 40 H+ + 39.9972 phosphate + 0.484607 Diphosphate  (cytosol)

4. NADH dehydrogenase (menaquinone-8 & 0 protons)
   H+ + Menaquinone 8 + NADH -> Menaquinol 8 + NAD+  (cytosol)
   Genes: Latilactobacillus_sakei_ELA214064__testmultiplegenomes.RAST.CDS.1379 or Latilactobacillus_sakei_ELA214064__testmultiplegenomes.RAST.CDS.1484

5. NADH dehydrogenase (ubiquinone-8 )
   H+ + NADH + Ubiquinone-8 -> NAD+ + Ubiquinol-8  (cytosol)
   Genes: Latilactobacillus_sakei_ELA214064__testmultiplegenomes.RAST.CDS.225 or (Latilactobacillus_sakei_ELA214064__testmultiplegenomes.RAST.CDS.1379 or Latilactobacillus_sakei_ELA214064__testmultiplegenomes.RAST.CDS.1484) or Latilactobacillus_sakei_ELA214064__testmultiplegenomes.RAST.CDS.1473

6. NADH dehydrogenase (demethylmenaquinone-8 & 0 protons)
   2-Demethylmenaquinone 8 + H+ + NADH -> 2-Demethylmenaquinol 8 + NAD+  (cytosol)
   Genes: Latilactobacillus_sakei_ELA214064__testmultiplegenomes.RAST.CDS.1484 or Latilactobacillus_sakei_ELA214064__testmultiplegenomes.RAST.CDS.1379

Genes: Latilactobacillus_sakei_ELA214064__testmultiplegenomes.RAST.CDS.480, Latilactobacillus_sakei_ELA214064__testmultiplegenomes.RAST.CDS.484, Latilactobacillus_sakei_ELA214064__testmultiplegenomes.RAST.CDS.483, Latilactobacillus_sakei_ELA214064__testmultiplegenomes.RAST.CDS.486, Latilactobacillus_sakei_ELA214064__testmultiplegenomes.RAST.CDS.482, Latilactobacillus_sakei_ELA214064__testmultiplegenomes.RAST.CDS.485, Latilactobacillus_sakei_ELA214064__testmultiplegenomes.RAST.CDS.479, Latilactobacillus_sakei_ELA214064__testmultiplegenomes.RAST.CDS.1379, Latilactobacillus_sakei_ELA214064__testmultiplegenomes.RAST.CDS.1484, Latilactobacillus_sakei_ELA214064__testmultiplegenomes.RAST.CDS.225, Latilactobacillus_sakei_ELA214064__testmultiplegenomes.RAST.CDS.1473